Vitamin B6 metabolism in Vibrio parahaemolyticus RIMD 2210633
Subsystem of AGORA2 Vibrio parahaemolyticus RIMD 2210633, a genome-scale metabolic model of Vibrio parahaemolyticus RIMD 2210633, version 2.01. It holds 13 reactions and 14 genes.

1. Erythronate 4-phosphate (4per) dehydrogenase, EC 1.1.1.290
   4-Phospho-D-erythronate + NAD+ <=> H+ + NADH + 2-Oxo-3-hydroxy-4-phosphobutanoate  (cytosol)
   Genes: 223926.6.2097_3.peg

2. O-Phospho-4-hydroxy-L-threonine:2-oxoglutarate aminotransferase, EC 2.6.1.52
   L-glutamate + 2-Oxo-3-hydroxy-4-phosphobutanoate <=> 2-Oxoglutarate + O-Phospho-4-hydroxy-L-threonine  (cytosol)
   Genes: 223926.6.1186.peg

3. 4-Hydroxy-L-threonine synthase, EC 4.2.3.1
   H2O + O-Phospho-4-hydroxy-L-threonine => 4-Hydroxy-L-threonine + phosphate  (cytosol)
   Genes: g.421.peg.4373

4. Pyridoxine 5-phosphate synthase, EC 2.6.99.2
   1-deoxy-D-xylulose 5-phosphate + NAD+ + O-Phospho-4-hydroxy-L-threonine => CO2 + 2 H2O + H+ + NADH + Pyridoxine 5-phosphate + phosphate  (cytosol)
   Genes: 223926.1.peg.2569

5. Pyridoxine 5-Phosphate Oxidase, EC 1.4.3.5
   O2 + Pyridoxine 5-phosphate => Hydrogen peroxide + Pyridoxal 5-phosphate  (cytosol)
   Genes: 223926.6.4645.peg

6. pyridoxine 5-phosphate oxidase (anaerboic, EC 1.4.3.5
   NAD+ + Pyridoxine 5-phosphate => H+ + NADH + Pyridoxal 5-phosphate  (cytosol)
   Genes: 223926.1.peg.4810

7. NAD-dependent threonine 4-phosphate dehydrogenase, EC 1.1.1.262
   NAD+ + O-Phospho-4-hydroxy-L-threonine <=> 2-Amino-3-oxo-4-phosphonooxybutyrate + H+ + NADH  (cytosol)
   Genes: 223926.6.324_6.peg

8. 4-hydroxythreonine-4-phosphate dehydrogenase, EC 1.1.1.262
   2-Amino-3-oxo-4-phosphonooxybutyrate + H+ => 3-Amino-2-oxopropyl phosphate + CO2  (cytosol)
   Genes: g.421.peg.2321

9. pyridoxine 5-phosphate synthase, EC 2.6.99.2
   3-Amino-2-oxopropyl phosphate + 1-deoxy-D-xylulose 5-phosphate => 2 H2O + H+ + Pyridoxine 5-phosphate + phosphate  (cytosol)
   Genes: 223926.6.2467.peg

10. Pyridoxamine Kinase, EC 2.7.1.35
   ATP + Pyridoxamine => ADP + H+ + Pyridoxamine 5-phosphate  (cytosol)
   Genes: (g.421.peg.3348 or g.421.peg.723) or g.421.peg.4180

11. Pyridoxamine 5-Phosphate Oxidase, EC 1.4.3.5
   H2O + O2 + Pyridoxamine 5-phosphate => Hydrogen peroxide + Ammonium + Pyridoxal 5-phosphate  (cytosol)
   Genes: 223926.1.peg.4810

12. Pyridoxal Kinase, EC 2.7.1.35
   ATP + Pyridoxal => ADP + H+ + Pyridoxal 5-phosphate  (cytosol)
   Genes: 223926.6.1307_11.peg or 223926.6.4552_11.peg

13. Pyridoxine Kinase, EC 2.7.1.35
   ATP + Pyridoxine => ADP + H+ + Pyridoxine 5-phosphate  (cytosol)
   Genes: (g.421.peg.3348 or g.421.peg.723) or g.421.peg.4180

Genes: g.421.peg.4373, g.421.peg.2321, 223926.6.1186.peg, 223926.6.4645.peg, 223926.1.peg.4810, 223926.1.peg.2569, 223926.6.2467.peg, 223926.6.2097_3.peg, 223926.6.324_6.peg, g.421.peg.3348, g.421.peg.723, g.421.peg.4180, 223926.6.1307_11.peg, 223926.6.4552_11.peg